Phenylalanine metabolism in Psychromonas ingrahamii (strain 37)
Subsystem of Path2Models BMID000000141909, a genome-scale metabolic model of Psychromonas ingrahamii (strain 37). It holds 22 reactions and 38 genes.
The model assigns no subsystems; reactions are grouped by the KEGG pathway of their KEGG reaction, so a group may be only a fragment of its pathway. Arrows are two-way because the pipeline did not curate directions.

- 2-oxoglutarate + L-phenylalanine ⇌ keto-phenylpyruvate + L-glutamate in the intracellular. L-Phenylalanine:2-oxoglutarate aminotransferase (EC 2.6.1.1, 2.6.1.24, 2.6.1.42, 2.6.1.5, 2.6.1.57, 2.6.1.58, 2.6.1.60, 2.6.1.7, 2.6.1.9), encoded by Ping_1976 or Ping_1116 or Ping_1655 or MetaCyc_GJBJ_2062_MONOMER.
- H2O + D-phenylalanine zwitterion + an oxidized electron acceptor ⇌ NH4(+) + keto-phenylpyruvate + AH2 in the intracellular. D-phenylalanine:acceptor oxidoreductase (deaminating) (EC 1.4.99.1), encoded by Ping_2082.
- H2O + dioxygen + phenylethylamine ⇌ NH4(+) + hydrogen peroxide + phenylacetaldehyde in the intracellular. Phenethylamine:oxygen oxidoreductase (deaminating) (EC 1.4.3.21, 1.4.3.22, 1.4.3.4, 1.4.3.6), encoded by Ping_1791.
- H2O + NAD(+) + L-phenylalanine ⇌ H(+) + NADH(2-) + NH4(+) + keto-phenylpyruvate in the intracellular. L-phenylalanine:NAD+ oxidoreductase (deaminating) (EC 1.4.1.20, 1.4.1.9), encoded by Ping_1116 or Ping_1655 or Ping_1976.
- H(+) + NADH(2-) + dioxygen + (2E)-3-phenylprop-2-enoate ⇌ (2E)-3-(cis-5,6-dihydroxycyclohexa-1,3-dien-1-yl)prop-2-enoate + NAD(+) in the intracellular. trans-cinnamate,NADH:oxygen oxidoreductase (2,3-hydroxylating) (EC 1.14.12.19), encoded by Ping_1502.
- H(+) + NADH(2-) + 3-phenylpropionate + dioxygen ⇌ 3-(cis-5,6-dihydroxycyclohexa-1,3-dienyl)propanoate + NAD(+) in the intracellular. 3-phenylpropanoate,NADH:oxygen oxidoreductase (2,3-hydroxylating) (EC 1.14.12.19), encoded by Ping_1502.
- H(+) + NADH(2-) + 3-oxoadipyl-CoA(5-) ⇌ 3-hydroxyadipyl-CoA + NAD(+) in the intracellular. (S)-3-hydroxyacyl-CoA:NAD+ oxidoreductase (EC 1.1.1.157, 1.1.1.35), encoded by Ping_0657 or Ping_2604 or MetaCyc_GJBJ_2704_MONOMER.
- H2O + 2,3-didehydroadipoyl-CoA ⇌ 3-hydroxyadipyl-CoA in the intracellular. (3S)-3-hydroxyacyl-CoA hydro-lyase (EC 4.2.1.17), encoded by Ping_0655 or Ping_2604.
- H(+) + NADH(2-) + acetyl-CoA(4-) ⇌ CoA + acetaldehyde + NAD(+) in the intracellular. acetaldehyde:NAD+ oxidoreductase (CoA-acetylating) (EC 1.2.1.10), encoded by Ping_3315 or MetaCyc_GJBJ_684_MONOMER or MetaCyc_GJBJ_2214_MONOMER.
- H(+) + NADH(2-) + phenylacetaldehyde ⇌ 2-phenylethanol + NAD(+) in the intracellular. Phenylethylalcohol:NAD+ oxidoreductase (EC 1.1.1.1, 1.1.1.90), encoded by MetaCyc_GJBJ_1098_MONOMER or MetaCyc_GJBJ_2040_MONOMER or MetaCyc_GJBJ_2496_MONOMER or MetaCyc_GJBJ_2607_MONOMER or MetaCyc_GJBJ_3427_MONOMER or MetaCyc_GJBJ_3463_MONOMER or MetaCyc_GJBJ_3652_MONOMER or MetaCyc_GJBJ_3664_MONOMER.
- H2O + dioxygen + L-phenylalanine ⇌ NH4(+) + keto-phenylpyruvate + hydrogen peroxide in the intracellular. L-Phenylalanine:oxygen oxidoreductase (deaminating) (EC 1.4.3.2), encoded by Ping_1116 or Ping_1655 or Ping_1976.
- pyruvate + L-phenylalanine ⇌ keto-phenylpyruvate + L-alanine zwitterion in the intracellular. L-phenylalanine:pyruvate aminotransferase (EC 2.6.1.58), encoded by Ping_1116 or Ping_1655 or Ping_1976.
- benzoate + glycine ⇌ N-benzoylglycine + H2O in the intracellular. N-Benzoylglycine amidohydrolase (EC 3.5.1.32), encoded by Ping_2027 or MetaCyc_GJBJ_2113_MONOMER.
- oxepin-CoA ⇌ 2-(1,2-epoxy-1,2-dihydrophenyl)acetyl-CoA in the intracellular. 2-(1,2-epoxy-1,2-dihydrophenyl)acetyl-CoA isomerase (EC 5.3.3.18), encoded by Ping_0656 or MetaCyc_GJBJ_691_MONOMER.
- H2O + 2-(1,2-epoxy-1,2-dihydrophenyl)acetyl-CoA + NADP(+) ⇌ H(+) + dioxygen + phenylacetyl-CoA(4-) + NADPH in the intracellular. phenylacetyl-CoA:oxygen oxidoreductase (1,2-epoxidizing) (EC 1.14.13.149), encoded by Ping_0650 or Ping_0651 or Ping_0652 or Ping_0653 or Ping_0654 or MetaCyc_GJBJ_685_MONOMER.
- dioxygen + L-phenylalanine ⇌ CO(2) + 2-phenylacetamide in the intracellular. L-Phenylalanine:oxygen 2-oxidoreductase (decarboxylating) (EC 1.11.1.21, 1.11.1.7), encoded by Ping_2142.
- diphosphate(3-) + AMP + phenylacetyl-CoA(4-) ⇌ CoA + ATP + phenylacetate in the intracellular. Phenylacetate:CoA ligase (EC 6.2.1.-, 6.2.1.30), encoded by Ping_0660 or MetaCyc_GJBJ_695_MONOMER.
- H2O + phenylacetyl-CoA(4-) ⇌ H(+) + CoA + phenylacetate in the intracellular. R09840 (EC 3.1.2.-), encoded by Ping_0658.
- H2O + oxepin-CoA ⇌ 3-oxo-5,6-dehydrosuberyl-CoA semialdehyde in the intracellular. 2-oxepin-2(3H)-ylideneacetyl-CoA hydrolyase (EC 3.7.1.16), encoded by Ping_0649 or MetaCyc_GJBJ_684_MONOMER.
- H2O + 3-oxo-5,6-dehydrosuberyl-CoA semialdehyde + NADP(+) ⇌ 2 H(+) + 3-oxo-5,6-dehydrosuberyl-CoA + NADPH in the intracellular. 3-oxo-5,6-dehydrosuberyl-CoA semialdehyde:NADP+ oxidoreductase (EC 1.17.1.7), encoded by Ping_0649 or MetaCyc_GJBJ_684_MONOMER.
- CoA + 3-oxo-5,6-dehydrosuberyl-CoA ⇌ acetyl-CoA(4-) + 2,3-didehydroadipoyl-CoA in the intracellular. R09839, encoded by Ping_0656.
- CoA + 3-oxoadipyl-CoA(5-) ⇌ acetyl-CoA(4-) + succinyl-CoA(5-) in the intracellular. Succinyl-CoA:acetyl-CoA C-acyltransferase (EC 2.3.1.-, 2.3.1.16, 2.3.1.174), encoded by Ping_2605.